One subsystem of iHQW-TK (6) (AlCenme1/SM-GSMM-H.walsbyi), a genome-scale metabolic model of an organism or community that the file does not name: 5 reactions and 2 genes.
The model file names no subsystems; reactions are grouped by the subsystem or pathway that their identifiers have in BiGG, VMH, KEGG or MetaCyc, so a group may be only a fragment of its pathway.

reaction | equation | compartment | EC | gene rule | PMID
Chorismate transport inout via proton symport | Chorismate [extracellular space] + H+ [extracellular space] => Chorismate [cytosol] + H+ [cytosol] | several | - | - | -
2-dehydro-3-deoxy-D-gluconate transport via proton symport, reversible | 2-Dehydro-3-deoxy-D-gluconate [extracellular space] + H+ [extracellular space] => 2-Dehydro-3-deoxy-D-gluconate [cytosol] + H+ [cytosol] | several | - | - | -
D sorbitol transport in via proton symport | H+ [extracellular space] + D-Sorbitol [extracellular space] => H+ [cytosol] + D-Sorbitol [cytosol] | several | - | - | -
XANt3 | Uracil [extracellular space] + Xanthine [extracellular space] => Uracil [cytosol] + Xanthine [cytosol] | several | - | WP_011572430.1 | -
Major Facilitator(MFS) TCDB:2.A.1.14.6 | Sodium [extracellular space] + Phosphate [extracellular space] => Sodium [cytosol] + Phosphate [cytosol] | several | - | WP_011571013.1 | -

Subsystem: Secondary transporters